Aromatic Compounds Degradation, B Ketoadipate pathway in Cupriavidus necator H16
Subsystem of iCN1361 (SBRCNottingham/CnecatorGSM), a genome-scale metabolic model of Cupriavidus necator H16. It holds 7 reactions and 15 genes.
The model file names no subsystems; reactions are grouped by the subsystem or pathway that their identifiers have in BiGG, VMH, KEGG or MetaCyc, so a group may be only a fragment of its pathway.

1. 1.3.1.25-RXN (R_13125_RXN)
   3,5-cyclohexadiene-1,2-diol-1-carboxylate + NAD+ ⇌ CO2 + catechol + NADH  (cytosol)
   Genes: benD [H16_A1960]
   Rhea 11561; KEGG R00813

2. CATECHOL-12-DIOXYGENASE-RXN (R_CATECHOL_12_DIOXYGENASE_RXN), EC 1.13.11.1
   catechol + oxygen → cis,cis-muconate + 2 H+  (cytosol)
   Genes: catA [H16_A1964]
   Rhea 23853; KEGG R00817

3. 4-HYDROXYBENZOATE-3-MONOOXYGENASE-RXN (R_4_HYDROXYBENZOATE_3_MONOOXYGENASE_RXN), EC 1.14.13.2
   4-hydroxybenzoate + NADPH + oxygen + H+ → protocatechuate + NADP+ + H2O  (cytosol)
   Genes: pobA [H16_B2286]
   Rhea 19478; KEGG R01298

4. PROTOCATECHUATE-34-DIOXYGENASE-RXN (R_PROTOCATECHUATE_34_DIOXYGENASE_RXN), EC 1.13.11.3
   protocatechuate + oxygen → 3-carboxy-cis,cis-muconate + 2 H+  (cytosol)
   Genes: h16_B0795 [H16_B0795] or (pcaG [H16_B2290] and pcaH1 [H16_B2291]) or (h16_B1799 [H16_B1799] and pcaG [H16_B2290]) or (pcaG [H16_B2290] and pcaH2 [H16_A0633])
   Rhea 10085; KEGG R01631

5. BENZOATE-12-DIOXYGENASE-RXN (R_BENZOATE_12_DIOXYGENASE_RXN), EC 1.14.12.10
   benzoate + NADH + oxygen + H+ → 3,5-cyclohexadiene-1,2-diol-1-carboxylate + NAD+  (cytosol)
   Genes: benC [H16_A1961] and benB [H16_A1962] and benA [H16_A1963]
   Rhea 12634; KEGG R05621

6. 3-OXOADIPATE-ENOL-LACTONASE-RXN (R_3_OXOADIPATE_ENOL_LACTONASE_RXN), EC 3.1.1.24
   (4,5-dihydro-5-oxofuran-2-yl)-acetate + H2O → 3-oxoadipate + H+  (cytosol)
   Genes: catD1 [H16_A1968] or catD2 [H16_B1583]
   Rhea 10185; KEGG R02991

7. 3-OXOADIPATE-COA-TRANSFERASE-RXN (R_3_OXOADIPATE_COA_TRANSFERASE_RXN), EC 2.8.3.6
   3-oxoadipate + succinyl-CoA ⇌ 3-oxoadipyl-CoA + succinate  (cytosol)
   Genes: pcaJ [H16_B0199] and pcaI [H16_B0198]
   Rhea 12049; KEGG R02990

Genes: benD, pcaJ, pcaI, catD1, catD2, pobA, benC, benB, benA, catA, h16_B0795, pcaG, pcaH1, h16_B1799, pcaH2